# Cardiolipin Biosynthesis CL(10:0/16:0/16:0/26:0) (SMP0004378, PW005176)

Organism: Saccharomyces cerevisiae
Category: Metabolite Pathway / Metabolic

## Summary
The biosynthesis of cardiolipin (CL) begins in the endoplasmic reticulum. Glycerone phosphate interacts with an NADPH resulting in the release of NADP and glycerol 3-phosphate. Glycerol 3-phosphate reacts with glycerol-3-phosphate O-acyltransferase resulting in the release of 1-acyl-sn-glycerol 3-phosphate (lysophosphatidic acid or LysoPA). The resulting compound reacts with an acyl-CoA via lysophosphatidate acyltransferase, resulting in the release of a phosphatidic acid (PA or 1,2-diacyl-sn-glycerol 3-phosphate). Phosphatidic acid is transported to the mitochondrial outer membrane. Once in, it gets transported into the mitochondrial inner membrane. The phosphatidic acid reacts with cytidine triphosphate through a phosphatidate cytidyltransferase resulting in the release of a CDP-diacylglycerol (CDP-DG). The resulting compound reacts with a glycerol 3-phosphate through a CDP-diacylglycerol-glycerol-3-phosphate 3-phosphatidyltransferase resulting in the release of cytidine monophosphate and phosphatidylglycerophosphate (PGP). PGP reacts with phosphatidylglycerophosphatase GEP4 resulting in the release of phosphatidylglycerol (PG). PG reacts with a CDP-DG through a cardiolipin synthase resulting in the release of CL and cytidine monophosphate. Cardiolipin remodelling begins with the removal of an acyl chain to form 1-monolysocardiolipin (1-MLCL) via the lipase Cld1p. This is followed by the enzyme Taz1p transferring an acyl chain from a phospholipid (e.g. phosphatidylcholine) to reform cardiolipin.

## Proteins
Glycerol-3-phosphate O-acyltransferase 2 (GPT2, P36148); Glycerol-3-phosphate O-acyltransferase 1 (SCT1, P32784); acyl-CoA:lyso-phospholipid acyltransferase (ALE1, Q08548); Probable 1-acyl-sn-glycerol-3-phosphate acyltransferase (SLC1, P33333); Lipase 4 (TGL4, P36165); Lysophosphatidic acid:oleoyl-CoA acyltransferase 1 (LOA1, Q06508); Lipase 5 (TGL5, Q12043); CDP-diacylglycerol--glycerol-3-phosphate 3-phosphatidyltransferase (PGS1, P25578); Phosphatidate cytidylyltransferase, mitochondrial (TAM41, P53230); Phosphatidylglycerophosphatase GEP4, mitochondrial (GEP4, P38812); Protein UPS1, mitochondrial (UPS1, Q05776); Mitochondrial distribution and morphology protein 34 (MDM34, P53083); Phosphatidate cytidylyltransferase (CDS1, P38221); Mitochondrial distribution and morphology protein 35 (MDM35, O60200); Maintenance of mitochondrial morphology protein 1 (MMM1, P41800); Mitochondrial distribution and morphology protein 10 (MDM10, P18409); Mitochondrial distribution and morphology protein 12 (MDM12, Q92328); Cardiolipin synthase (CMP-forming) (CRD1, Q07560); lipase Cldp1 (CENPK1137D_3078, N1P9W4); transacylase Taz1p (CENPK1137D_1833, N1NWI7)

## Metabolites
(2E)-Hexadecenoyl-CoA; 1-MLCL(0:0/10:0/16:0/16:0); 1-palmitoylglycerol 3-phosphate; 2-MLCL(10:0/16:0/16:0/0:0); CDP-DG(10:0/16:0); CDP-DG(16:0/26:0); CL(10:0/16:0/16:0/26:0); Coenzyme A; Cytidine monophosphate; Cytidine triphosphate; Glycerol 3-phosphate; Glycerone phosphate; Hydrogen Ion; NADP; NADPH; PA(10:0/16:0); PG(16:0/16:0); PGP(16:0/16:0); Palmityl-CoA; Phosphate; Pyrophosphate; Water

## Reactions and transport
1. Hydrogen Ion + Glycerone phosphate + NADPH => NADP + Glycerol 3-phosphate
2. (2E)-Hexadecenoyl-CoA + Glycerol 3-phosphate => Coenzyme A + 1-palmitoylglycerol 3-phosphate; catalyst: Glycerol-3-phosphate O-acyltransferase (GPT2, SCT1)
3. Palmityl-CoA + 1-palmitoylglycerol 3-phosphate => Coenzyme A + PA(10:0/16:0); catalyst: oleoyl-CoA: lysophosphatidate acyltransferase (LOA1, ALE1, TGL4, SLC1, TGL5)
4. Transport: PA(10:0/16:0) [Mitochondrial Outer Membrane] => PA(10:0/16:0) [Inner Membrane]; transporter: Ups1/Mdm35p heterodimer (UPS1, MDM35)
5. Transport: PA(10:0/16:0) [Endoplasmic Reticulum] => PA(10:0/16:0) [Mitochondrial Outer Membrane]; transporter: ERMES COMPLEX (MMM1, MDM12, MDM10, MDM34)
6. PA(10:0/16:0) + Cytidine triphosphate + Hydrogen Ion => CDP-DG(10:0/16:0) + Pyrophosphate; catalyst: Phosphatidate cytidylyltransferase (CDS1, TAM41); EC 2.7.7.41
7. CDP-DG(10:0/16:0) + Glycerol 3-phosphate => Cytidine monophosphate + PGP(16:0/16:0) + Hydrogen Ion; catalyst: CDP-diacylglycerol--glycerol-3-phosphate 3-phosphatidyltransferase (PGS1); EC 2.7.8.5
8. Water + PGP(16:0/16:0) => PG(16:0/16:0) + Phosphate; catalyst: Phosphatidylglycerophosphatase GEP4, mitochondrial (GEP4); EC 3.1.3.27
9. PG(16:0/16:0) + CDP-DG(16:0/26:0) => Cytidine monophosphate + Hydrogen Ion + CL(10:0/16:0/16:0/26:0); catalyst: Cardiolipin synthase (CMP-forming) (CRD1); EC 2.7.8.41
10. CL(10:0/16:0/16:0/26:0) => CL(10:0/16:0/16:0/26:0) (the change is not specified)
11. CL(10:0/16:0/16:0/26:0) => 1-MLCL(0:0/10:0/16:0/16:0); catalyst: lipase Cldp1 (CENPK1137D_3078)
12. 1-MLCL(0:0/10:0/16:0/16:0) => 2-MLCL(10:0/16:0/16:0/0:0)
13. 2-MLCL(10:0/16:0/16:0/0:0) => 2-MLCL(10:0/16:0/16:0/0:0) (the change is not specified)
14. 2-MLCL(10:0/16:0/16:0/0:0) => CL(10:0/16:0/16:0/26:0); catalyst: transacylase Taz1p (CENPK1137D_1833)

## References
PMID 8196651, PMID 7961476, PMID 15210723, PMID 7476212, PMID 8789261, PMID 9169874, PMID 11544256, PMID 8196765, PMID 24374639, PMID 7608137, PMID 1332308, PMID 8972579, PMID 8203164